940296.3 (emmamglass/PATHGENN): Alanine, aspartate and glutamate metabolism
Organism: Neisseria gonorrhoeae TCDC-NG08107
19 reactions and 21 genes.
The model file names no subsystems; reactions are grouped by the subsystem or pathway that their identifiers have in BiGG, VMH, KEGG or MetaCyc, so a group may be only a fragment of its pathway.
The model names genes by KEGG entries, such as ngo:NGO0665. These are probably homologs, not this organism's own genes.

1. Succinate-Semialdehyde Dehydrogenase (Nad(P)+), EC 1.2.1.16, 1.2.1.79
   4-Oxobutanoate + H2O + NADP <-> NADPH + Succinate + 2 H+  (cytosol)
   Genes: ngo:NGO0665 or ngo:NGO1061

2. Succinate-semialdehyde dehydrogenase, EC 1.2.1.16, 1.2.1.24
   H2O + NAD + 4-Oxobutanoate <-> NADH + Succinate + 2 H+  (cytosol)
   Genes: ngo:NGO0665 or ngo:NGO1061

3. (S)-1-Pyrroline-5-Carboxylate:Nadp+ Oxidoreductase, EC 1.5.1.12
   1-Pyrroline-5-carboxylate + 2 H2O + NADP <-> NADPH + L-Glutamate + H+  (cytosol)
   Genes: ngo:NGO1552a

4. L-Glutamate:NAD+ oxidoreductase (deaminating), EC 1.4.1.2, 1.4.1.3, 1.4.1.4
   H2O + NAD + L-Glutamate <-> NADH + NH3 + 2-Oxoglutarate + H+  (cytosol)
   Genes: nme:NMB1476 or nmn:NMCC_1388

5. 2-oxoglutarate-glutamate aminotransferase, EC 2.6.1.1
   2-Oxoglutarate + L-Aspartate <-> L-Glutamate + Oxaloacetate  (cytosol)
   Genes: ngk:NGK_1713

6. Glutamate-Ammonia Ligase, EC 6.3.1.2
   ATP + NH3 + L-Glutamate -> ADP + Phosphate + L-Glutamine + H+  (cytosol)
   Genes: ngk:NGK_1904

7. GLUN, EC 3.5.1.2, 3.5.1.38, 6.3.5.4
   H2O + L-Glutamine -> NH3 + L-Glutamate  (cytosol)
   Genes: haxi:HAALTHF_04080n or ngo:NGO0048 or ngo:NGO0053

8. Glucosamine--Fructose-6-Phosphate Aminotransferase (Isomerizing), EC 2.6.1.16
   L-Glutamine + D-fructose-6-phosphate <-> D-Glucosamine phosphate + L-Glutamate  (cytosol)
   Genes: ngk:NGK_2188 or red:roselon_00100

9. 1-Pyrroline-5-Carboxylate Dehydrogenase, EC 1.5.1.12
   2 H2O + NAD + 1-Pyrroline-5-carboxylate <-> NADH + L-Glutamate + H+  (cytosol)
   Genes: ngo:NGO1552a

10. Glutamate Dehydrogenase 2, EC 1.4.1.3, 1.4.1.4
   H2O + NADP + L-Glutamate <-> NADPH + NH3 + 2-Oxoglutarate + H+  (cytosol)
   Genes: ngo:NGO1358

11. 2-Oxoglutaramate amidohydrolase, EC 3.5.1.-, 3.5.1.111, 3.5.1.3
   2-Oxoglutaramate + H2O <-> NH3 + 2-Oxoglutarate  (cytosol)
   Genes: hgn:E6W36_08880

12. ALT, EC 2.6.1.2
   2-Oxoglutarate + L-Alanine <-> Pyruvate + L-Glutamate  (cytosol)
   Genes: ngk:NGK_0738 or lhk:LHK_02491

13. 2-Oxosuccinamate amidohydrolase, EC 3.5.1.-, 3.5.1.3
   2-Oxosuccinamate + H2O <-> NH3 + Oxaloacetate  (cytosol)
   Genes: hgn:E6W36_08880

14. 2-(Nomega-L-arginino)succinate arginine-lyase (fumarate-forming), EC 4.3.2.1
   L-Argininosuccinate <-> L-Arginine + Fumarate  (cytosol)
   Genes: ngo:NGO0219

15. L-Aspartate ammonia-lyase, EC 3.5.1.38, 4.3.1.1
   L-Aspartate <-> NH3 + Fumarate  (cytosol)
   Genes: ngk:NGK_1372

16. ASNN, EC 3.5.1.1, 3.5.1.38
   L-Asparagine + H2O -> L-Aspartate + NH3  (cytosol)
   Genes: ngo:NGO1339

17. ARGSS, EC 6.3.4.5
   ATP + L-Aspartate + Citrulline -> PPi + AMP + 2 H+ + L-Argininosuccinate  (cytosol)
   Genes: ngo:NGO1961

18. L-ASPARTATE-OXIDASE-RXN, EC 1.4.3.16, 1.4.3.2
   H2O + O2 + L-Aspartate -> NH3 + H2O2 + Oxaloacetate  (cytosol)
   Genes: ngo:NGO1568

19. L-Aspartate:ammonia ligase (AMP-forming), EC 6.3.1.1, 6.3.5.4
   ATP + NH3 + L-Aspartate -> PPi + AMP + 2 H+ + L-Asparagine  (cytosol)

Genes: nme:NMB1476, nmn:NMCC_1388, haxi:HAALTHF_04080n, ngo:NGO0048, ngo:NGO0053, ngk:NGK_1904, ngo:NGO0219, ngo:NGO1339, ngk:NGK_1372, ngk:NGK_2188, red:roselon_00100, ngk:NGK_1713, ngo:NGO0665, ngo:NGO1061, ngo:NGO1552a, ngo:NGO1358, hgn:E6W36_08880, ngo:NGO1961, ngk:NGK_0738, lhk:LHK_02491, ngo:NGO1568